Transport reactions in Homo sapiens (part 20 of 22)
Subsystem of Generic genome-scale metabolic model of Homo sapiens (QuantitativeBiology/ai-hackathon-humangem), a genome-scale metabolic model of Homo sapiens. It holds 4018 reactions and 538 genes.

- N8-acetylspermidine [cytosol] <=> N8-acetylspermidine [extracellular]. N (8)-Acetylspermidinium Transport, Cytosol, encoded by SLC22A1. PMID 23851697.
- N-methylhistamine [cytosol] <=> N-methylhistamine [extracellular]. Facilitated Diffusion Through Uniport Oct1 into Extracellular Space (EC 7.6.2.2), encoded by SLC22A3. PMID 12883891, 16648665.
- N-methylsalsolinol [cytosol] <=> N-methylsalsolinol [extracellular]. Facilitated Diffusion Through Uniport Oct2 into Extracellular Space, encoded by SLC22A2. PMID 17460754.
- H+ [cytosol] + N-methylsalsolinol [cytosol] <=> H+ [extracellular] + N-methylsalsolinol [extracellular]. Transport by Pmat Transporter into Extracellular Space (EC 7.6.2.2), encoded by SLC29A4. PMID 26376205.
- salsolinol [cytosol] <=> salsolinol [extracellular]. Facilitated Diffusion Through Uniport Oct2 into Extracellular Space (EC 7.6.2.2), encoded by SLC22A2. PMID 17460754.
- 2-oxobutyrate [extracellular] + H+ [extracellular] <=> 2-oxobutyrate [cytosol] + H+ [cytosol]. Transport by Monocarboxylate Transporter-2 into Extracellular Space, encoded by SLC16A7. PMID 9786900, 17502341.
- 2-oxobutyrate [cytosol] + H+ [cytosol] => 2-oxobutyrate [mitochondria] + H+ [mitochondria]. transport of 2-oxobutyrate (cytosol to mitochondria), encoded by SLC16A8 or SLC16A6 or SLC16A7 or SLC16A3 or SLC16A1 or SLC16A4 or SLC16A5. PMID 12107270, 12739169, 12829793, 17245649, 18375207, 8476015, 8557697, 9786900.
- 2-oxobutyrate [mitochondria] + H+ [inner mitochondria] => 2-oxobutyrate [cytosol] + H+ [mitochondria]. transport of 2-oxobutyrate (cytosol to mitochondria), encoded by SLC16A8 or SLC16A6 or SLC16A7 or SLC16A3 or SLC16A1 or SLC16A4 or SLC16A5. PMID 17603022, 6240978, 7876265.
- ATP [cytosol] + H2O [cytosol] + protoporphyrin [cytosol] => ADP [cytosol] + H+ [cytosol] + Pi [cytosol] + protoporphyrin [extracellular]. Transport by ABCg2 into Extracellular Space (EC 7.6.2.2), encoded by ABCG2. PMID 20705604.
- H+ [cytosol] + tyramine [cytosol] <=> H+ [extracellular] + tyramine [extracellular]. Tyraminium Proton Symport, Cytosol (EC 7.6.2.2), encoded by SLC29A4. PMID 16099839.
- tyramine [cytosol] <=> tyramine [extracellular]. Tyraminium Transport, Cytosol (EC 7.6.2.2), encoded by SLC22A2 or SLC22A3 or SLC22A1. PMID 16722235.
- H+ [cytosol] + tryptamine [cytosol] <=> H+ [extracellular] + tryptamine [extracellular]. Tryptaminium Transport, Cytosol, encoded by SLC29A4. PMID 16099839, 22396231.
- Na+ [extracellular] + selenomethionine [extracellular] => Na+ [cytosol] + selenomethionine [cytosol]. Transport in via Sodium Symport into Extracellular Space, encoded by (CLTRN and SLC6A19) or (ACE2 and SLC6A19) or SLC38A1 or SLC38A2 or SLC22A5. PMID 2723818.
- selenomethionine [extracellular] <=> selenomethionine [cytosol]. Assumed Passive Diffusion into Extracellular Space, no gene assigned.
- 5(S)-HEPE [cytosol] + ATP [cytosol] + H2O [cytosol] => 5(S)-HEPE [extracellular] + ADP [cytosol] + H+ [cytosol] + Pi [cytosol]. Transport (ATP-Dependent) into Extracellular Space, encoded by ABCC1 or ABCC4. PMID 18353444, 23945567.
- 5,15-DiHETE [cytosol] + ATP [cytosol] + H2O [cytosol] => 5,15-DiHETE [extracellular] + ADP [cytosol] + H+ [cytosol] + Pi [cytosol]. Transport (ATP-Dependent) into Extracellular Space (EC 7.6.2.2), encoded by ABCC1 or ABCC4. PMID 18353444, 23945567.
- 15-deoxy-prostaglandin J2 [cytosol] + ATP [cytosol] + H2O [cytosol] => 15-deoxy-prostaglandin J2 [extracellular] + ADP [cytosol] + H+ [cytosol] + Pi [cytosol]. Transport (ATP-Dependent) into Extracellular Space, encoded by ABCC1 or ABCC4. PMID 12835412, 18353444.
- 11-dehydro-thromboxane B2 [cytosol] + ATP [cytosol] + H2O [cytosol] => 11-dehydro-thromboxane B2 [extracellular] + ADP [cytosol] + H+ [cytosol] + Pi [cytosol]. Transport (ATP-Dependent) into Extracellular Space (EC 7.6.2.2), encoded by ABCC1 or ABCC4. PMID 12835412, 18353444.
- quinonoid dihydrobiopterin [extracellular] <=> quinonoid dihydrobiopterin [cytosol]. Transport by Ent1/Ent2 into Extracellular Space, no gene assigned. PMID 20956085.
- ATP [cytosol] + H2O [cytosol] + sphingosine-1-phosphate [cytosol] => ADP [cytosol] + H+ [cytosol] + Pi [cytosol] + sphingosine-1-phosphate [extracellular]. Export Mediated by ATP Binding Cassette (ABC) Transporters (EC 7.6.2.2), encoded by ABCC1 or ABCA1.
- 1,3-diaminopropane [cytosol] <=> 1,3-diaminopropane [extracellular]. Facilitated Diffusion Through Uniport Octs Transporters into Extracellular Space, encoded by SLC22A2 or SLC22A3 or SLC22A1. PMID 23458604, 21128598.
- 3,4-dihydroxyphenylacetate [cytosol] <=> 3,4-dihydroxyphenylacetate [extracellular]. (3, 4-Dihydroxyphenyl)Acetate (Dopac) Transport, Cytosol, encoded by SLC22A8 or SLC22A6. PMID 14737013.
- 3,4-dihydroxymandelate [cytosol] <=> 3,4-dihydroxymandelate [extracellular]. 3, 4-Dihydroxymandelate Transport, Cytosol, encoded by SLC22A8 or SLC22A6. PMID 14737013.
- 5-methoxytryptophol [cytosol] <=> 5-methoxytryptophol [extracellular]. 5-Methoxytryptophol Transport, Cytosol, encoded by SLC22A8 or SLC22A6. PMID 14737013.
- isobutyrylglycine [mitochondria] => isobutyrylglycine [cytosol]. Transport of Isobutyrylglycine into Cytosol, no gene assigned. PMID 20836999.
- isobutyrylglycine [cytosol] => isobutyrylglycine [extracellular]. Transport of Isobutyrylglycine into Extracellular Space (EC 3.1.2.2), no gene assigned. PMID 20836999.
- N-acetyl-L-cysteine [mitochondria] <=> N-acetyl-L-cysteine [cytosol]. Transport of N-Acetyl-L-Cysteine into Cytosol, no gene assigned.
- N-acetyl-L-cysteine [cytosol] <=> N-acetyl-L-cysteine [extracellular]. Transport of N-Acetyl-L-Cysteine into Extracellular Space, no gene assigned.
- 4-coumarate [mitochondria] <=> 4-coumarate [cytosol]. Transport of Trans-4-Coumarate, Mitochondrial, no gene assigned.
- 4-hydroxybenzoate [cytosol] => 4-hydroxybenzoate [extracellular]. Transport of 4-Hydroxybenzoate, Extracellular Space, no gene assigned.
- succinate semialdehyde [mitochondria] <=> succinate semialdehyde [cytosol]. Transport of Succinic Semialdehyde, Mitochondrial, no gene assigned.
- succinate semialdehyde [cytosol] <=> succinate semialdehyde [extracellular]. Transport of Succinic Semialdehyde, Extracellular Space (EC 3.1.2.2), no gene assigned.
- 15(R)-HEPE [endoplasmic reticulum] + ATP [endoplasmic reticulum] + H2O [endoplasmic reticulum] => 15(R)-HEPE [cytosol] + ADP [endoplasmic reticulum] + H+ [endoplasmic reticulum] + Pi [endoplasmic reticulum]. Transport of 15(R)-HEPE, Endoplasmatic Reticulum, Active Transport, no gene assigned. PMID 24653705, 9831619, 5555776, 23104810.
- 15(R)-HEPE [cytosol] + ATP [cytosol] + H2O [cytosol] => 15(R)-HEPE [extracellular] + ADP [cytosol] + H+ [cytosol] + Pi [cytosol]. Transport of 15(R)-HEPE, Extracellular Space, Active Transport (EC 3.1.2.2), no gene assigned. PMID 24653705, 9831619, 5555776, 23104810.
- ecgonine-methyl ester [endoplasmic reticulum] <=> ecgonine-methyl ester [cytosol]. Transport of Succinic Semialdehyde, Mitochondrial, no gene assigned.
- ecgonine-methyl ester [cytosol] <=> ecgonine-methyl ester [extracellular]. Transport of Succinic Semialdehyde, Extracellular Space, no gene assigned.
- 12-hydroxy-arachidonate [endoplasmic reticulum] + ATP [endoplasmic reticulum] + H2O [endoplasmic reticulum] => 12-hydroxy-arachidonate [cytosol] + ADP [endoplasmic reticulum] + H+ [endoplasmic reticulum] + Pi [endoplasmic reticulum]. transport of 12-hydroxy-arachidonate (cytosol to endoplasmic reticulum), no gene assigned. PMID 9831619, 5555776, 23104810.
- 12-hydroxy-arachidonate [cytosol] + ATP [cytosol] + H2O [cytosol] => 12-hydroxy-arachidonate [extracellular] + ADP [cytosol] + H+ [cytosol] + Pi [cytosol]. Transport of 12 Hydroxy Arachidonic Acid, Extracellular Space, Active Transport, no gene assigned. PMID 9831619, 5555776, 23104810.
- 18-hydroxy-arachidonate [endoplasmic reticulum] + ATP [endoplasmic reticulum] + H2O [endoplasmic reticulum] => 18-hydroxy-arachidonate [cytosol] + ADP [endoplasmic reticulum] + H+ [endoplasmic reticulum] + Pi [endoplasmic reticulum]. transport of 18-hydroxy-arachidonate (cytosol to endoplasmic reticulum), no gene assigned. PMID 9831619, 5555776, 23104810.
- 18-hydroxy-arachidonate [cytosol] + ATP [cytosol] + H2O [cytosol] => 18-hydroxy-arachidonate [extracellular] + ADP [cytosol] + H+ [cytosol] + Pi [cytosol]. Transport of 18 Hydroxy Arachidonic Acid, Extracellular Space, Active Transport, no gene assigned. PMID 9831619, 5555776, 23104810.
- squalene [endoplasmic reticulum] => squalene [cytosol]. Transport of Squalene, Endoplasmatic Reticulum, within Chylomicron, no gene assigned. PMID 10998465.
- squalene [cytosol] => squalene [extracellular]. Transport of Squalene, Extracellular Space, within Chylomicron, no gene assigned. PMID 10998465.
- 5-guanidino-2-oxopentanoate [peroxisome] <=> 5-guanidino-2-oxopentanoate [cytosol]. Transport of 5-Guanidino-2-Oxopentanoic Acid, Peroxisomal, encoded by PXMP2. PMID 19352492. PXMP2 forms a non-selective pore in the peroxisomal membrane; Pxmp2-/- mice keep part of this permeability (PMID:19352492)
- 5-guanidino-2-oxopentanoate [cytosol] <=> 5-guanidino-2-oxopentanoate [extracellular]. Transport of 5-Guanidino-2-Oxopentanoic Acid, Extracellular, no gene assigned.
- ATP [cytosol] + dehydroepiandrosterone [cytosol] + H2O [cytosol] => ADP [cytosol] + dehydroepiandrosterone [extracellular] + H+ [cytosol] + Pi [cytosol]. Transport of 3Beta-Hydroxyandrost-5-En-17-One, no gene assigned. PMID 15448171.
- 16alpha-hydroxydehydroepiandrosterone [endoplasmic reticulum] + ATP [cytosol] + H2O [cytosol] => 16alpha-hydroxydehydroepiandrosterone [cytosol] + ADP [cytosol] + H+ [cytosol] + Pi [cytosol]. Transport of 16Alpha-Hydroxydehydroepiandrosterone, Endoplasmatic Reticulum, no gene assigned. PMID 15290871.
- 16alpha-hydroxydehydroepiandrosterone [cytosol] + ATP [cytosol] + H2O [cytosol] => 16alpha-hydroxydehydroepiandrosterone [extracellular] + ADP [cytosol] + H+ [cytosol] + Pi [cytosol]. Transport of 16Alpha-Hydroxydehydroepiandrosterone, Extracellular, encoded by ABCB1. PMID 15290871.
- 5alpha-androstane-3,17-dione [endoplasmic reticulum] + ATP [cytosol] + H2O [cytosol] => 5alpha-androstane-3,17-dione [cytosol] + ADP [cytosol] + H+ [cytosol] + Pi [cytosol]. Transport of 5Alpha-Androstane-3, 17-Dione, Endoplasmatic Reticulum, no gene assigned. PMID 15290871.
- 5alpha-androstane-3,17-dione [cytosol] + ATP [cytosol] + H2O [cytosol] => 5alpha-androstane-3,17-dione [extracellular] + ADP [cytosol] + H+ [cytosol] + Pi [cytosol]. Transport of 5Alpha-Androstane-3, 17-Dione, Extracellular, encoded by ABCB1. PMID 15290871.
- ATP [cytosol] + estrone [cytosol] + H2O [cytosol] => ADP [cytosol] + estrone [extracellular] + H+ [cytosol] + Pi [cytosol]. Transport of Estrone, Extracellular, no gene assigned. PMID 15290871, 11105986.
- 2-hydroxyestrone [cytosol] + ATP [cytosol] + H2O [cytosol] => 2-hydroxyestrone [extracellular] + ADP [cytosol] + H+ [cytosol] + Pi [cytosol]. Transport of 2-Hydroxyestrone, Extracellular, no gene assigned. PMID 15290871, 11105986.
- cholesterol-ester-palm [endoplasmic reticulum] => cholesterol-ester-palm [cytosol]. transport of cholesterol-ester-palm (cytosol to endoplasmic reticulum), no gene assigned. PMID 10998465.
- cholesterol-ester-palm [cytosol] => cholesterol-ester-palm [extracellular]. Transport of Cholesterol-Ester-Palm, Extracellular Space, within Lipoproteins, no gene assigned. PMID 10998465.
- 24-hydroxycholesterol [endoplasmic reticulum] => 24-hydroxycholesterol [cytosol]. transport of 24-hydroxycholesterol (cytosol to endoplasmic reticulum), no gene assigned. PMID 10998465.
- 24-hydroxycholesterol [cytosol] => 24-hydroxycholesterol [extracellular]. transport of 24-hydroxycholesterol (cytosol to extracellular), no gene assigned. PMID 10998465.
- 26-hydroxycholesterol [cytosol] => 26-hydroxycholesterol [extracellular]. Transport of 26-Hydroxycholesterol, Extracellular Space, within Lipoproteins, no gene assigned. PMID 10998465.
- 25-hydroxycholesterol [endoplasmic reticulum] => 25-hydroxycholesterol [cytosol]. Transport of 25-Hydroxycholesterol, Endoplasmatic Reticulum, within Lipoproteins, no gene assigned. PMID 10998465.
- 25-hydroxycholesterol [cytosol] => 25-hydroxycholesterol [extracellular]. Transport of 25-Hydroxycholesterol, Extracellular Space, within Lipoproteins, no gene assigned. PMID 10998465.
- desmosterol [endoplasmic reticulum] => desmosterol [cytosol]. Transport of Desmosterol, Endoplasmatic Reticulum, within Lipoproteins, no gene assigned. PMID 10998465.
- desmosterol [cytosol] => desmosterol [extracellular]. Transport of Desmosterol, Extracellular Space, within Lipoproteins, no gene assigned. PMID 10998465.
- 3-iodo-L-tyrosine [cytosol] + Na+ [extracellular] <=> 3-iodo-L-tyrosine [extracellular] + Na+ [cytosol]. Transport of 3-Iodo-L-Tyrosine, no gene assigned.
- 3,5-diiodo-L-tyrosine [cytosol] + Na+ [extracellular] <=> 3,5-diiodo-L-tyrosine [extracellular] + Na+ [cytosol]. Transport of 3, 5-Diiodo-L-Tyrosine, no gene assigned.
- 13-cis-retinoate [cytosol] <=> 13-cis-retinoate [extracellular]. Transport of 13-Cis-Retinoate, no gene assigned.
- 9-cis-retinoate [cytosol] <=> 9-cis-retinoate [extracellular]. Transport of 9-Cis-Retinoate, no gene assigned.
- 2,5-dihydroxybenzoate [cytosol] <=> 2,5-dihydroxybenzoate [extracellular]. 2, 5-Dihydroxybenzoate Diffusion, Cytosol, no gene assigned.
- formyl-N-acetyl-5-methoxykynurenamine [cytosol] <=> formyl-N-acetyl-5-methoxykynurenamine [extracellular]. Formyl-N-Acetyl-5-Methoxykynurenamine Diffusion, Cytosol, no gene assigned.
- peroxynitrite [cytosol] <=> peroxynitrite [extracellular]. Peroxynitrite Diffusion, Cytosol, no gene assigned. PMID 19267456.
- homocysteine-thiolactone [cytosol] <=> homocysteine-thiolactone [extracellular]. Transport of HomocysteineThiolactone, no gene assigned. PMID 22406444.
- ATP [cytosol] + gamma-glutamyl-cysteine [cytosol] + H2O [cytosol] => ADP [cytosol] + gamma-glutamyl-cysteine [extracellular] + H+ [cytosol] + Pi [cytosol]. Transport (ATP-Dependent) into Extracellular Space, no gene assigned. PMID 12897433.
- melatonin [cytosol] => melatonin [extracellular]. Melatonin Diffusion, Cytosol, no gene assigned. PMID 15649735.
- 6-hydroxymelatonin [cytosol] => 6-hydroxymelatonin [extracellular]. 6-Hydroxymelatonin Diffusion, Cytosol, no gene assigned.
- picolinic acid [cytosol] <=> picolinic acid [extracellular]. Assumed Passive Diffusion into Extracellular Space, no gene assigned.
- uroporphyrin I [cytosol] <=> uroporphyrin I [extracellular]. Assumed Passive Diffusion into Extracellular Space, no gene assigned.
- porphobilinogen [cytosol] <=> porphobilinogen [extracellular]. Assumed Passive Diffusion into Extracellular Space, no gene assigned.
- propane-1,2-diol [cytosol] <=> propane-1,2-diol [extracellular]. Assumed Passive Diffusion into Extracellular Space, no gene assigned.
- S-adenosylmethioninamine [cytosol] <=> S-adenosylmethioninamine [extracellular]. Assumed Passive Diffusion into Extracellular Space, no gene assigned. PMID 12031851.
- L-xylulose [cytosol] <=> L-xylulose [extracellular]. Assumed Passive Diffusion into Extracellular Space, no gene assigned.
- D-xylulose [cytosol] <=> D-xylulose [extracellular]. Assumed Passive Diffusion into Extracellular Space, no gene assigned.
- D-gluconic acid [cytosol] <=> D-gluconic acid [extracellular]. Assumed Passive Diffusion into Extracellular Space, no gene assigned.
- malonic-dialdehyde [cytosol] <=> malonic-dialdehyde [extracellular]. Assumed Passive Diffusion into Extracellular Space, no gene assigned. PMID 7132582.
- Methanethiol [cytosol] <=> Methanethiol [extracellular]. Assumed Passive Diffusion into Extracellular Space, no gene assigned.
- imidazole-4-acetate [extracellular] <=> imidazole-4-acetate [cytosol]. Assumed Passive Diffusion into Extracellular Space, no gene assigned.
- sphinganine [extracellular] <=> sphinganine [cytosol]. Passive Diffusion into Extracellular Space, no gene assigned. PMID 16009329, 25133174.
- sphinganine [cytosol] <=> sphinganine [endoplasmic reticulum]. transport of sphinganine (cytosol to endoplasmic reticulum), no gene assigned.
- sphinganine [cytosol] <=> sphinganine [nucleus]. transport of sphinganine (cytosol to nucleus), no gene assigned. PMID 29937227, 32530796. Lipid with no transporter: the outer nuclear membrane is continuous with the ER and joins the inner nuclear membrane at the nuclear pores, so the lipid reaches the nuclear envelope and inner nuclear membrane by lateral diffusion in this continuous membrane (PMID:29937227, PMID:32530796).
- sphinganine [cytosol] <=> sphinganine [Golgi apparatus]. Sphinganine Intracellular Transport, no gene assigned.
- 2-arachidonoylglycerol [cytosol] <=> 2-arachidonoylglycerol [extracellular]. Assumed Passive Diffusion into Extracellular Space, no gene assigned. PMID 16808043, 25817877.
- 12,13-hydroxyoctadec-9(z)-enoate [cytosol] + ATP [cytosol] + H2O [cytosol] => 12,13-hydroxyoctadec-9(z)-enoate [extracellular] + ADP [cytosol] + H+ [cytosol] + Pi [cytosol]. Transport (ATP-Dependent) into Extracellular Space, no gene assigned. PMID 9831619, 5555776, 23104810.
- 9,10-hydroxyoctadec-12(Z)-enoate [cytosol] + ATP [cytosol] + H2O [cytosol] => 9,10-hydroxyoctadec-12(Z)-enoate [extracellular] + ADP [cytosol] + H+ [cytosol] + Pi [cytosol]. Transport (ATP-Dependent) into Extracellular Space, no gene assigned. PMID 9831619, 5555776, 23104810.
- fructose-1,6-bisphosphate [cytosol] <=> fructose-1,6-bisphosphate [extracellular]. Transport to Extracellular Space, no gene assigned.
- cocaine [extracellular] <=> cocaine [cytosol]. Transport of Cocaine, no gene assigned.
- cocaine [cytosol] <=> cocaine [endoplasmic reticulum]. Transport of Cocaine, Endoplasmic Reticulum, no gene assigned.
- 5-amino-2-oxopentanoic acid [peroxisome] <=> 5-amino-2-oxopentanoic acid [cytosol]. Transport of 5-Amino-2-Oxopentanoic Acid, Peroxisome, encoded by PXMP2. PMID 19352492. PXMP2 forms a non-selective pore in the peroxisomal membrane; Pxmp2-/- mice keep part of this permeability (PMID:19352492)
- 5-amino-2-oxopentanoic acid [cytosol] <=> 5-amino-2-oxopentanoic acid [extracellular]. Transport of 5-Amino-2-Oxopentanoic Acid, Extracellular, no gene assigned.
- lanosterol [endoplasmic reticulum] => lanosterol [cytosol]. Transport of Lanosterol, Endoplasmic Reticulum, no gene assigned.
- lanosterol [cytosol] => lanosterol [extracellular]. Transport of Lanosterol, no gene assigned. PMID 10998465.
- apoB100 [cytosol] <=> apoB100 [extracellular]. Transport of Apo B, Extracellular, no gene assigned.
- apoC1 [cytosol] <=> apoC1 [extracellular]. Transport of Apo C1, Extracellular, no gene assigned.
- apoC2 [cytosol] <=> apoC2 [extracellular]. Transport of Apo C2, Extracellular, no gene assigned.
- apoC3 [cytosol] <=> apoC3 [extracellular]. Transport of Apo C3, Extracellular, no gene assigned.
- apoE [cytosol] <=> apoE [extracellular]. Transport of Apo E, Extracellular, no gene assigned.
- Dopamine 4-O-Sulphate [cytosol] => Dopamine 4-O-Sulphate [extracellular]. Dopamine 4-0-Sulfate Transport (Diffusion), no gene assigned. PMID 23826355.
- ATP [cytosol] + H2O [cytosol] + Dopamine-4-O-Glucuronide [cytosol] => ADP [cytosol] + H+ [cytosol] + Pi [cytosol] + Dopamine-4-O-Glucuronide [extracellular]. Dopamine 4-O-Glucuronide Transport (EC 7.6.2.2), encoded by ABCC1.
- ATP [cytosol] + H2O [cytosol] + Dopamine-3-O-Glucuronide [cytosol] => ADP [cytosol] + H+ [cytosol] + Pi [cytosol] + Dopamine-3-O-Glucuronide [extracellular]. Dopamine 3-O-Glucuronide Transport (EC 7.6.2.2), encoded by ABCC1. PMID 8640791.
- 5-S-glutathionyl-L-dopa [cytosol] + ATP [cytosol] + H2O [cytosol] => 5-S-glutathionyl-L-dopa [extracellular] + ADP [cytosol] + H+ [cytosol] + Pi [cytosol]. Transport of 5-S-Glutathionyl-L-Dopa (EC 7.6.2.2), encoded by RALBP1 or ABCC1. PMID 9164836.
- 5-S-cysteinyldopa [cytosol] <=> 5-S-cysteinyldopa [extracellular]. Transport of 5-S-Cysteinyldopa, no gene assigned.
- 5-S-glutathionyl-aminochrome reduced [cytosol] + ATP [cytosol] + H2O [cytosol] => 5-S-glutathionyl-aminochrome reduced [extracellular] + ADP [cytosol] + H+ [cytosol] + Pi [cytosol]. Transport of 4-S-Glutathionyl-5, 6-Dihydroxyindoline, no gene assigned.
- 5-S-Cysteinyldopamine [cytosol] <=> 5-S-Cysteinyldopamine [extracellular]. Transport of 5-S-Cysteinyldopamine, no gene assigned.
- 5-S-glutathionyl-dopamine [cytosol] + ATP [cytosol] + H2O [cytosol] => 5-S-glutathionyl-dopamine [extracellular] + ADP [cytosol] + H+ [cytosol] + Pi [cytosol]. Transport of 5-S-Glutathionyl-Dopamine (EC 7.6.2.2), encoded by RALBP1 or ABCC1.
- 6,7-dihydroxy-1,2,3,4-tetrahydroisoquinoline [cytosol] <=> 6,7-dihydroxy-1,2,3,4-tetrahydroisoquinoline [extracellular]. Transport of 6, 7-Dihydroxy-1, 2, 3, 4-Tetrahydroisoquinoline, no gene assigned. PMID 8420138.
- 1,2-dehydrosalsolinol [cytosol] <=> 1,2-dehydrosalsolinol [extracellular]. Transport of 6, 7-Dihydroxy-1, 2, 3, 4-Tetrahydroisoquinoline, no gene assigned. PMID 8420138.
- GA1 [extracellular] => GA1 [lysosome]. Ganglioside Ga1 (Asialo Gm1) Endocytosis, no gene assigned.
- GM1alpha [extracellular] => GM1alpha [lysosome]. Ganglioside Gm1A Endocytosis, no gene assigned.
- GM2alpha [extracellular] => GM2alpha [lysosome]. Ganglioside Gm2A Endocytosis, no gene assigned.
- GD3 [extracellular] => GD3 [Golgi apparatus]. Ganglioside Gd3 Endocytosis, no gene assigned.
- GD3 [extracellular] => GD3 [lysosome]. Ganglioside Gd3 Endocytosis, no gene assigned.
- GD3 [lysosome] => GD3 [cytosol]. Transport of Gd3, Lysosomal, no gene assigned.
- GD3 [cytosol] => GD3 [mitochondria]. Transport of Gd3, Mitochondrial, no gene assigned.
- Ganglioside Gm1 [extracellular] => Ganglioside Gm1 [Golgi apparatus]. Ganglioside Gm1 Endocytosis, no gene assigned.
- Ganglioside Gm1 [extracellular] => Ganglioside Gm1 [lysosome]. Ganglioside Gm1 Endocytosis, no gene assigned.
- GM2 [extracellular] => GM2 [Golgi apparatus]. Ganglioside Gm2 Endocytosis, no gene assigned.
- GM2 [extracellular] => GM2 [lysosome]. Ganglioside Gm2 Endocytosis, no gene assigned.
- NH4+ [cytosol] <=> NH4+ [endoplasmic reticulum]. Ammonia Er Transport, Diffusion, no gene assigned.
- 19-hydroxytestosterone [cytosol] <=> 19-hydroxytestosterone [endoplasmic reticulum]. Omega Hydroxy Testosterone Transport, no gene assigned.
- UDP-galactose [cytosol] <=> UDP-galactose [nucleus]. transport of UDP-galactose (cytosol to nucleus), no gene assigned.
- UDP-galactose [cytosol] => UDP-galactose [endoplasmic reticulum]. UDPgalactose Transport, Endoplasmatic Reticulum, no gene assigned.
- (9Z,12Z,15Z,18Z)-tetracosatetraenoyl-CoA [cytosol] <=> (9Z,12Z,15Z,18Z)-tetracosatetraenoyl-CoA [mitochondria]. Fatty Acid Intracellular Transport, Mitochondrial, no gene assigned.
- (6Z,9Z,12Z,15Z,18Z)-tetracosapentaenoyl-CoA [cytosol] <=> (6Z,9Z,12Z,15Z,18Z)-tetracosapentaenoyl-CoA [mitochondria]. Fatty Acid Intracellular Transport, Mitochondrial, no gene assigned.
- (9Z,12Z,15Z,18Z,21Z)-tetracosapentaenoyl-CoA [cytosol] <=> (9Z,12Z,15Z,18Z,21Z)-tetracosapentaenoyl-CoA [mitochondria]. Fatty Acid Intracellular Transport, Mitochondrial, no gene assigned.
- Phytoceramide [cytosol] => Phytoceramide [Golgi apparatus]. Phytoceramide Transport, Golgi Apparatus, no gene assigned.
- Phytoceramide [cytosol] => Phytoceramide [endoplasmic reticulum]. Phytoceramide Transport, Endoplasmatic Reticulum, no gene assigned.
- sphingosine [cytosol] <=> sphingosine [nucleus]. transport of sphingosine (cytosol to nucleus), no gene assigned. PMID 29937227, 32530796. Lipid with no transporter: the outer nuclear membrane is continuous with the ER and joins the inner nuclear membrane at the nuclear pores, so the lipid reaches the nuclear envelope and inner nuclear membrane by lateral diffusion in this continuous membrane (PMID:29937227, PMID:32530796).
- sphingosine [cytosol] <=> sphingosine [Golgi apparatus]. Sphingosine Intracellular Transport, no gene assigned.
- dihydroceramide pool [cytosol] => dihydroceramide pool [Golgi apparatus]. Dihydroceramide Transport, Golgi Apparatus, no gene assigned.
- dihydroceramide pool [cytosol] => dihydroceramide pool [endoplasmic reticulum]. Dihydroceramide Transport, Endoplasmatic Reticulum, no gene assigned.
- phytosphingosine [Golgi apparatus] => phytosphingosine [cytosol]. Phytosphingosine Transport, from Golgi to Cytosol (Flippase?), no gene assigned.
- phytosphingosine [endoplasmic reticulum] => phytosphingosine [cytosol]. Phytosphingosine Transport, from Er to Cytosol (Flippase?), no gene assigned.
- 3,4-Dihydroxyphenylethanol [extracellular] <=> 3,4-Dihydroxyphenylethanol [cytosol]. Transport of 3, 4-Dihydroxyphenylethanol via Passive Diffusion, no gene assigned.
- D-galactosyl-N-acylsphingosine [cytosol] <=> D-galactosyl-N-acylsphingosine [endoplasmic reticulum]. Galactocerebroside Intracellular Transport, no gene assigned.
- D-galactosyl-N-acylsphingosine [cytosol] <=> D-galactosyl-N-acylsphingosine [nucleus]. transport of D-galactosyl-N-acylsphingosine (cytosol to nucleus), no gene assigned. PMID 29937227, 32530796. Lipid with no transporter: the outer nuclear membrane is continuous with the ER and joins the inner nuclear membrane at the nuclear pores, so the lipid reaches the nuclear envelope and inner nuclear membrane by lateral diffusion in this continuous membrane (PMID:29937227, PMID:32530796).
- ceramide pool [cytosol] <=> ceramide pool [nucleus]. transport of ceramide pool (cytosol to nucleus), no gene assigned. PMID 29937227, 32530796. Lipid with no transporter: the outer nuclear membrane is continuous with the ER and joins the inner nuclear membrane at the nuclear pores, so the lipid reaches the nuclear envelope and inner nuclear membrane by lateral diffusion in this continuous membrane (PMID:29937227, PMID:32530796).
- GD1a [Golgi apparatus] => GD1a [cytosol]. Transport of Gd1A, no gene assigned.
- GD1a [cytosol] <=> GD1a [nucleus]. transport of GD1a (cytosol to nucleus), no gene assigned. PMID 29937227, 32530796. Lipid with no transporter: the outer nuclear membrane is continuous with the ER and joins the inner nuclear membrane at the nuclear pores, so the lipid reaches the nuclear envelope and inner nuclear membrane by lateral diffusion in this continuous membrane (PMID:29937227, PMID:32530796).
- ADP [Golgi apparatus] + ATP [cytosol] => ADP [cytosol] + ATP [Golgi apparatus]. ADP/ATP Transporter, Golgi, no gene assigned.
- GD1b [cytosol] <=> GD1b [lysosome]. Transport of Gd1B, no gene assigned.
- PAP [lysosome] => PAP [cytosol]. Adenosine 3', 5'-Bisphosphate Lysosome Transport, no gene assigned.
- ATP [cytosol] + H2O [cytosol] + Cholic acid-24glucuronide, CA-24G [cytosol] => ADP [cytosol] + H+ [cytosol] + Pi [cytosol] + Cholic acid-24glucuronide, CA-24G [extracellular]. Glucuronidated bile acid excretion (CA-24G), encoded by ABCC2 or ABCC3 or ABCG2. PMID 10529008, 25210150.
- Cholic acid-24glucuronide, CA-24G [cytosol] <=> Cholic acid-24glucuronide, CA-24G [endoplasmic reticulum]. Glucuronidated Compound Transport (CA-24G), no gene assigned.
- ATP [cytosol] + H2O [cytosol] + Chenodeoxycholic acid-24glucuronide, CDCA-24G [cytosol] => ADP [cytosol] + H+ [cytosol] + Pi [cytosol] + Chenodeoxycholic acid-24glucuronide, CDCA-24G [extracellular]. Glucuronidated bile acid excretion (CDCA-24G), encoded by ABCC2 or ABCB11 or ABCC3 or ABCG2. PMID 10529008, 25210150.
- Chenodeoxycholic acid-24glucuronide, CDCA-24G [cytosol] <=> Chenodeoxycholic acid-24glucuronide, CDCA-24G [endoplasmic reticulum]. Glucuronidated Compound Transport (CDCA-24G), no gene assigned.
- ATP [cytosol] + H2O [cytosol] + Chenodeoxycholic acid-3glucuronide, CDCA-3G [cytosol] => ADP [cytosol] + H+ [cytosol] + Pi [cytosol] + Chenodeoxycholic acid-3glucuronide, CDCA-3G [extracellular]. Glucuronidated bile acid excretion (CDCA-3G), encoded by ABCC2 or ABCB11 or ABCC3 or ABCG2. PMID 10529008, 25210150.
- Chenodeoxycholic acid-3glucuronide, CDCA-3G [cytosol] <=> Chenodeoxycholic acid-3glucuronide, CDCA-3G [endoplasmic reticulum]. Glucuronidated Compound Transport (CDCA-3G), no gene assigned.
- ATP [cytosol] + H2O [cytosol] + Deoxycholic acid-24glucuronide, CDA-24G [cytosol] => ADP [cytosol] + H+ [cytosol] + Pi [cytosol] + Deoxycholic acid-24glucuronide, CDA-24G [extracellular]. Glucuronidated bile acid excretion (DCA-24g), encoded by ABCC2 or ABCB11 or ABCC3 or ABCG2. PMID 10529008, 25210150.
- Deoxycholic acid-24glucuronide, CDA-24G [cytosol] <=> Deoxycholic acid-24glucuronide, CDA-24G [endoplasmic reticulum]. Glucuronidated Compound Transport (DCA-24g), no gene assigned.
- ATP [cytosol] + H2O [cytosol] + Deoxycholic acid-3glucuronide, CDA-3G [cytosol] => ADP [cytosol] + H+ [cytosol] + Pi [cytosol] + Deoxycholic acid-3glucuronide, CDA-3G [extracellular]. Glucuronidated bile acid excretion (DCA-3G), encoded by ABCC2 or ABCB11 or ABCC3 or ABCG2. PMID 10529008, 25210150.
- Deoxycholic acid-3glucuronide, CDA-3G [cytosol] <=> Deoxycholic acid-3glucuronide, CDA-3G [endoplasmic reticulum]. Glucuronidated Compound Transport (DCA-3G), no gene assigned.
- ATP [cytosol] + H2O [cytosol] + Hyocholic acid-24glucuronide, HCA-24G [cytosol] => ADP [cytosol] + H+ [cytosol] + Pi [cytosol] + Hyocholic acid-24glucuronide, HCA-24G [extracellular]. Glucuronidated bile acid excretion (HCA-24G), encoded by ABCC2 or ABCB11 or ABCC3 or ABCG2. PMID 10529008, 25210150.
- Hyocholic acid-24glucuronide, HCA-24G [cytosol] <=> Hyocholic acid-24glucuronide, HCA-24G [endoplasmic reticulum]. Glucuronidated Compound Transport (HCA-24G), no gene assigned.
- ATP [cytosol] + H2O [cytosol] + Hyocholic acid-6glucuronide, HCA-6G [cytosol] => ADP [cytosol] + H+ [cytosol] + Pi [cytosol] + Hyocholic acid-6glucuronide, HCA-6G [extracellular]. Glucuronidated bile acid excretion (HCA-6G), encoded by ABCC2 or ABCB11 or ABCC3 or ABCG2. PMID 10529008, 25210150.
- Hyocholic acid-6glucuronide, HCA-6G [cytosol] <=> Hyocholic acid-6glucuronide, HCA-6G [endoplasmic reticulum]. Glucuronidated Compound Transport (HCA-6G), no gene assigned.
- ATP [cytosol] + H2O [cytosol] + Hyodeoxycholic acid-24glucuronide, HDCA-24G [cytosol] => ADP [cytosol] + H+ [cytosol] + Pi [cytosol] + Hyodeoxycholic acid-24glucuronide, HDCA-24G [extracellular]. Glucuronidated bile acid excretion (HDCA-24G), encoded by ABCC2 or ABCB11 or ABCC3 or ABCG2. PMID 10529008, 25210150.
- Hyodeoxycholic acid-24glucuronide, HDCA-24G [cytosol] <=> Hyodeoxycholic acid-24glucuronide, HDCA-24G [endoplasmic reticulum]. Glucuronidated Compound Transport (HDCA-24G), no gene assigned.
- ATP [cytosol] + H2O [cytosol] + Hyodeoxycholic acid-6glucuronide, HDCA-6G [cytosol] => ADP [cytosol] + H+ [cytosol] + Pi [cytosol] + Hyodeoxycholic acid-6glucuronide, HDCA-6G [extracellular]. Glucuronidated bile acid excretion (HDCA-6G), encoded by ABCC2 or ABCB11 or ABCC3 or ABCG2. PMID 10529008, 25210150.
- Hyodeoxycholic acid-6glucuronide, HDCA-6G [cytosol] <=> Hyodeoxycholic acid-6glucuronide, HDCA-6G [endoplasmic reticulum]. Glucuronidated Compound Transport (HDCA-6G), no gene assigned.
- ATP [cytosol] + H2O [cytosol] + Lithocholic acid-24glucuronide, CDCA-24G [cytosol] => ADP [cytosol] + H+ [cytosol] + Pi [cytosol] + Lithocholic acid-24glucuronide, CDCA-24G [extracellular]. Glucuronidated bile acid excretion (LCA-24G), encoded by ABCC2 or ABCB11 or ABCC3 or ABCG2. PMID 10529008, 25210150.
- Lithocholic acid-24glucuronide, CDCA-24G [cytosol] <=> Lithocholic acid-24glucuronide, CDCA-24G [endoplasmic reticulum]. Glucuronidated Compound Transport (LCA-24G), no gene assigned.
- ATP [cytosol] + H2O [cytosol] + Lithocholic acid-3glucuronide, CDCA-3G [cytosol] => ADP [cytosol] + H+ [cytosol] + Pi [cytosol] + Lithocholic acid-3glucuronide, CDCA-3G [extracellular]. Glucuronidated bile acid excretion (LCA-3G), encoded by ABCC2 or ABCB11 or ABCC3 or ABCG2. PMID 10529008, 25210150.
- Lithocholic acid-3glucuronide, CDCA-3G [cytosol] <=> Lithocholic acid-3glucuronide, CDCA-3G [endoplasmic reticulum]. Glucuronidated Compound Transport (LCA-3G), no gene assigned.
- hyodeoxycholate [cytosol] <=> hyodeoxycholate [endoplasmic reticulum]. Bile salt transport (hyodeoxycholic acid), no gene assigned. PMID 15975683.
- 1-alpha,25-dihydroxyvitamin D2 [mitochondria] <=> 1-alpha,25-dihydroxyvitamin D2 [cytosol]. 1A25HVITD2tm, no gene assigned.
- 1-alpha,25-dihydroxyvitamin D2 [cytosol] <=> 1-alpha,25-dihydroxyvitamin D2 [extracellular]. 1A25HVITD2t, no gene assigned.
- D-glucurono-6,3-lactone [cytosol] <=> D-glucurono-6,3-lactone [mitochondria]. GLACtm, no gene assigned.
- H+ [inner mitochondria] + Pi [inner mitochondria] => H+ [mitochondria] + Pi [mitochondria]. PIt2mi, encoded by SLC25A3.
- H+ [inner mitochondria] => H+ [mitochondria]. Htmi, encoded by SLC25A14 or UCP1 or SLC25A27 or UCP3 or UCP2.
- dAMP [cytosol] <=> dAMP [nucleus]. transport of dAMP (cytosol to nucleus), no gene assigned.
- RNA [nucleus] => RNA [cytosol]. transport of RNA (cytosol to nucleus), encoded by NUP160 and TPR and NDC1 and NUP133 and NUP37 and SEH1L and NUP50 and NUP188 and RAE1 and NUP93 and NUP88 and NUP98 and NUP107 and NUP155 and GLE1 and NUP43 and NUP153 and NUP85 and NUP214 and NUP210 and NUP42 and NUP54 and NUP58 and RANBP2 and AHCTF1 and NUP205 and SEC13 and DDX19B and NUP35 and POM121 and NUP62. PMID 25836925.
- MAM00185c [cytosol] <=> MAM00185m [mitochondria]. MAR20113, no gene assigned.
- AMP [cytosol] <=> AMP [peroxisome]. MAR20115, encoded by SLC25A17. PMID 22185573.
- ADP [cytosol] <=> ADP [peroxisome]. MAR20116, encoded by SLC25A17. PMID 22185573.
- CoA [peroxisome] + FMN [cytosol] <=> CoA [cytosol] + FMN [peroxisome]. MAR20118, encoded by SLC25A17. PMID 22185573.
- FAD [peroxisome] + FMN [cytosol] <=> FAD [cytosol] + FMN [peroxisome]. MAR20119, encoded by SLC25A17. PMID 22185573.
- FMN [cytosol] + NAD+ [peroxisome] <=> FMN [peroxisome] + NAD+ [cytosol]. MAR20120, encoded by SLC25A17. PMID 22185573.
- AMP [peroxisome] + FMN [cytosol] <=> AMP [cytosol] + FMN [peroxisome]. MAR20121, encoded by SLC25A17. PMID 22185573.
- ADP [peroxisome] + FMN [cytosol] <=> ADP [cytosol] + FMN [peroxisome]. MAR20122, encoded by SLC25A17. PMID 22185573.
- CoA [peroxisome] + FAD [cytosol] <=> CoA [cytosol] + FAD [peroxisome]. MAR20123, encoded by SLC25A17. PMID 22185573.
- FAD [cytosol] + NAD+ [peroxisome] <=> FAD [peroxisome] + NAD+ [cytosol]. MAR20124, encoded by SLC25A17. PMID 22185573.
- AMP [peroxisome] + FAD [cytosol] <=> AMP [cytosol] + FAD [peroxisome]. MAR20125, encoded by SLC25A17. PMID 22185573.
- ADP [peroxisome] + FAD [cytosol] <=> ADP [cytosol] + FAD [peroxisome]. MAR20126, encoded by SLC25A17. PMID 22185573.
- CoA [peroxisome] + NAD+ [cytosol] <=> CoA [cytosol] + NAD+ [peroxisome]. MAR20127, encoded by SLC25A17. PMID 22185573.
- AMP [peroxisome] + NAD+ [cytosol] <=> AMP [cytosol] + NAD+ [peroxisome]. MAR20128, encoded by SLC25A17. PMID 22185573.
- ADP [peroxisome] + NAD+ [cytosol] <=> ADP [cytosol] + NAD+ [peroxisome]. MAR20129, encoded by SLC25A17. PMID 22185573.
- AMP [cytosol] + CoA [peroxisome] <=> AMP [peroxisome] + CoA [cytosol]. MAR20130, encoded by SLC25A17. PMID 22185573.
- ADP [cytosol] + CoA [peroxisome] <=> ADP [peroxisome] + CoA [cytosol]. MAR20131, encoded by SLC25A17. PMID 22185573.
- GTP [cytosol] <=> GTP [mitochondria]. MAR20165, encoded by SLC25A36 or SLC25A33. PMID 25320081.
- (2R)-pristanic acid [cytosol] + ATP [cytosol] + H2O [cytosol] => (2R)-pristanic acid [extracellular] + ADP [cytosol] + H+ [cytosol] + Pi [cytosol]. Transport (ATP-Dependent) into Extracellular Space, no gene assigned. PMID 9831619, 5555776, 23104810.
- 5-deoxyadenosine [mitochondria] <=> 5-deoxyadenosine [cytosol]. Export of 5'-deoxyadenosine from mitochondria, no gene assigned. PMID 34126623.
- 5-deoxyadenosine [cytosol] <=> 5-deoxyadenosine [extracellular]. transport of 5-deoxyadenosine (cytosol to extracellular), no gene assigned.
- 1,2-D-glucosyl-5-D-(galactosyloxy)-L-lysine-procollagen [cytosol] => 1,2-D-glucosyl-5-D-(galactosyloxy)-L-lysine-procollagen [extracellular]. Transport of 1,2-D-glucosyl-5-D-(galactosyloxy)-L-lysine-procollagen (Cytosol to Extracellular), no gene assigned. PMID 7982970, 20470363. Stands in for secretory-pathway export of procollagen; the lysine modifications (MAR06983-MAR06985) occur in the ER lumen, see #335.
- (S)-dihydroorotate [cytosol] <=> (S)-dihydroorotate [extracellular]. (S)-dihydroorotate transport, cytosol to extracellular, no gene assigned. PMID 30643150.
- cholesterol [cytosol] <=> cholesterol [extracellular]. transport of cholesterol (cytosol to extracellular), encoded by NPC1L1.
- biotin [cytosol] + H+ [cytosol] <=> biotin [mitochondria] + H+ [mitochondria]. Biotin Reversible Transport via Proton Symport, Mitochondria (EC 3.5.1.12), encoded by SLC16A1. PMID 12949353, 15121743, 16011464.
- biotin [extracellular] + H+ [cytosol] => biotin [cytosol] + H+ [extracellular]. Biotin Uptake (Antiport), no gene assigned. PMID 14770311, 15623830.